Phospholipid Biosynthesis CL(18:1(9Z)/19:0cycw7/17:0cycw7/17:0cycw7) (SMP0001256, PW001240)

Organism: Escherichia coli
Category: Metabolite Pathway / Metabolic

Description:
Phospholipids are membrane components in E. coli. The major phospholipids of E. coli are phosphatidylethanolamine, phosphatidylglycerol, and cardiolipin. All phospholipids contain sn-glycerol-3-phosphate esterified with fatty acids at the sn-1 and sn-2 positions. The reaction starts from a glycerone phosphate (dihydroxyacetone phosphate) produced in glycolysis. The glycerone phosphate is transformed into an sn-glycerol 3-phosphate (glycerol 3 phosphate) by NADPH-driven glycerol-3-phosphate dehydrogenase. sn-Glycerol 3-phosphate is transformed to a 1-acyl-sn-glycerol 3-phosphate (lysophosphatidic acid). This can be achieved by an sn-glycerol-3-phosphate acyltransferase that interacts either with a long-chain acyl-CoA or with an acyl-[acp]. The 1-acyl-sn-glycerol 3-phosphate is transformed into a 1,2-diacyl-sn-glycerol 3-phosphate (phosphatidic acid) through a 1-acylglycerol-3-phosphate O-acyltransferase. This compound is then converted into a CPD-diacylglycerol through a CTP phosphatidate cytididyltransferase. CPD-diacylglycerol can be transformed either into an L-1-phosphatidylserine or an L-1-phosphatidylglycerol-phosphate through a phosphatidylserine synthase or a phosphatidylglycerophosphate synthase, respectively. The L-1-phosphatidylserine transforms into L-1-phosphatidylethanolamine through a phosphatidylserine decarboxylase. On the other hand, L-1-phosphatidylglycerol-phosphate gets transformed into an L-1-phosphatidyl-glycerol through a phosphatidylglycerophosphatase. These 2 products combine to produce a cardiolipin and an ethanolamine. The L-1 phosphatidyl-glycerol can also interact with cardiolipin synthase resulting in a glycerol and a cardiolipin.

Proteins:
1-acyl-sn-glycerol-3-phosphate acyltransferase (plsC, P26647); Glycerol-3-phosphate dehydrogenase [NAD(P)+] (gpsA, P0A6S7); Phosphatidylglycerophosphatase A (pgpA, P18200); CDP-diacylglycerol--serine O-phosphatidyltransferase (pssA, P23830); Acyl carrier protein (acpP, P0A6A8); Glycerol-3-phosphate acyltransferase (plsB, P0A7A7); CDP-diacylglycerol--glycerol-3-phosphate 3-phosphatidyltransferase (pgsA, P0ABF8); cardiolipin synthase c (clsC, P75919); Phosphatidate cytidylyltransferase (cdsA, P0ABG1); Phosphatidylserine decarboxylase proenzyme (psd, P0A8K1); Phosphatidylglycerophosphatase B (pgpB, P0A924)

Metabolites:
CDP-DG(17:0cycw7c/17:0cycw7c); CDP-DG(18:1(9Z)/19:0cycv8c); CL(18:1(9Z)/19:0cycv8c/17:0cycw7c/17:0cycw7c); Carbon dioxide; Coenzyme A; Cytidine monophosphate; Cytidine triphosphate; DG(17:0cycw7c/17:0cycw7c/0:0); DG(18:1(9Z)/19:0cycv8c/0:0); DG(19:1(9Z)/18:1(9Z)/0:0); Dihydroxyacetone phosphate; Ethanolamine; Glycerol 3-phosphate; Hydrogen Ion; L-Serine; LPA(18:1(9Z)/0:0); NADP; NADPH; Octadecenoyl-CoA (N-C18:1CoA); PE(17:0cycw7c/17:0cycw7c); PG(18:1(9Z)/19:0cycv8c); PGP(18:1(9Z)/19:0cycv8c); PS(17:0cycw7c/17:0cycw7c); Phosphate; Pyrophosphate; Stearoyl-CoA; Water

Reactions:
1. Dihydroxyacetone phosphate + Hydrogen Ion + NADPH => NADP + Glycerol 3-phosphate; enzyme: glycerol-3-phosphate dehydrogenase (aerobic) (gpsA); EC 1.1.1.94
2. Acyl carrier protein (acpP) + Glycerol 3-phosphate => Acyl carrier protein (acpP) + LPA(18:1(9Z)/0:0); enzyme: Glycerol-3-phosphate acyltransferase (plsB)
3. LPA(18:1(9Z)/0:0) + Stearoyl-CoA => Coenzyme A + DG(19:1(9Z)/18:1(9Z)/0:0); enzyme: 1-acyl-sn-glycerol-3-phosphate acyltransferase (plsC)
4. Acyl carrier protein (acpP) + LPA(18:1(9Z)/0:0) => Acyl carrier protein (acpP) + DG(19:1(9Z)/18:1(9Z)/0:0); enzyme: 1-acyl-sn-glycerol-3-phosphate acyltransferase (plsC)
5. Octadecenoyl-CoA (N-C18:1CoA) + Glycerol 3-phosphate => Coenzyme A + LPA(18:1(9Z)/0:0); enzyme: Glycerol-3-phosphate acyltransferase (plsB)
6. Cytidine triphosphate + Hydrogen Ion + DG(17:0cycw7c/17:0cycw7c/0:0) => CDP-DG(17:0cycw7c/17:0cycw7c) + Pyrophosphate; enzyme: Phosphatidate cytidylyltransferase (cdsA); EC 2.7.7.38
7. CDP-DG(17:0cycw7c/17:0cycw7c) + L-Serine => Cytidine monophosphate + PS(17:0cycw7c/17:0cycw7c) + Hydrogen Ion; enzyme: CDP-diacylglycerol--serine O-phosphatidyltransferase (pssA)
8. PS(17:0cycw7c/17:0cycw7c) + Hydrogen Ion => PE(17:0cycw7c/17:0cycw7c) + Carbon dioxide; enzyme: Phosphatidylserine decarboxylase proenzyme (psd)
9. Cytidine triphosphate + Hydrogen Ion + 2 DG(18:1(9Z)/19:0cycv8c/0:0) => Carbon dioxide + 2 CDP-DG(18:1(9Z)/19:0cycv8c); enzyme: Phosphatidate cytidylyltransferase (cdsA)
10. 2 CDP-DG(18:1(9Z)/19:0cycv8c) + Glycerol 3-phosphate => Cytidine monophosphate + 2 PGP(18:1(9Z)/19:0cycv8c) + Hydrogen Ion; enzyme: CDP-diacylglycerol--glycerol-3-phosphate 3-phosphatidyltransferase (pgsA); EC 2.7.7.41
11. Water + PGP(18:1(9Z)/19:0cycv8c) => PG(18:1(9Z)/19:0cycv8c) + Phosphate; enzyme: phosphatidylglycerophosphatase (pgpB, pgpA)
12. PE(17:0cycw7c/17:0cycw7c) + PG(18:1(9Z)/19:0cycv8c) => Ethanolamine + CL(18:1(9Z)/19:0cycv8c/17:0cycw7c/17:0cycw7c); enzyme: cardiolipin synthase c (clsC)

Linked pathways:
glycolysis and pyruvate dehydrogenase (SMP00807)

References:
PMID 26443744, PMID 8041620, PMID 9278503, PMID 16738553, PMID 10074094, PMID 6251087, PMID 6997313, PMID 1557036, PMID 2995358, PMID 2002065, PMID 9205837, PMID 3042771, PMID 7610040, PMID 3003065, PMID 8195097, PMID 9097040, PMID 2846511, PMID 8940025